B_bin.31 (SizheQiu/OralMicroIX): Pyrimidine metabolism
Organism: an organism or community that the file does not name
18 reactions and 4 genes.
The model file names no subsystems; reactions are grouped by the subsystem or pathway that their identifiers have in BiGG, VMH, KEGG or MetaCyc, so a group may be only a fragment of its pathway.

1. DATP:uridine 5'-phosphotransferase, EC 2.7.1.48
   DATP + Uridine -> DADP + H+ + UMP  (cytosol)
   Genes: k141_78490_length_14476_cov_14_2167_6

2. DCMP deaminase, EC 3.5.4.12
   DCMP + H2O + H+ -> DUMP + Ammonium  (cytosol)

3. DCTP deaminase, EC 3.5.4.13
   CTP + H2O + H+ -> Ammonium + UTP  (cytosol)
   Genes: k141_2347751_length_9791_cov_12_5436_6

4. UTP:cytidine 5'-phosphotransferase, EC 2.7.1.48
   Cytidine + UTP -> CMP + H+ + UDP  (cytosol)
   Genes: k141_78490_length_14476_cov_14_2167_6

5. UTP:uridine 5'-phosphotransferase, EC 2.7.1.48
   Uridine + UTP -> H+ + UDP + UMP  (cytosol)
   Genes: k141_78490_length_14476_cov_14_2167_6

6. DCTP:uridine 5'-phosphotransferase, EC 2.7.1.48
   DCTP + Uridine -> DCDP + H+ + UMP  (cytosol)
   Genes: k141_78490_length_14476_cov_14_2167_6

7. DGTP:uridine 5'-phosphotransferase, EC 2.7.1.48
   DGTP + Uridine -> DGDP + H+ + UMP  (cytosol)
   Genes: k141_78490_length_14476_cov_14_2167_6

8. DTTP:uridine 5'-phosphotransferase, EC 2.7.1.48
   DTTP + Uridine -> DTDP + H+ + UMP  (cytosol)
   Genes: k141_78490_length_14476_cov_14_2167_6

9. DUTP:uridine 5'-phosphotransferase, EC 2.7.1.48
   DUTP + Uridine -> DUDP + H+ + UMP  (cytosol)
   Genes: k141_78490_length_14476_cov_14_2167_6

10. DUTP:cytidine 5'-phosphotransferase, EC 2.7.1.48
   Cytidine + DUTP <-> CMP + DUDP + H+  (cytosol)
   Genes: k141_78490_length_14476_cov_14_2167_6

11. Pyrimidine-nucleoside phosphorylase (cytosine), EC 2.4.2.2
   Cytosine + Alpha-D-Ribose 1-phosphate <-> Cytidine + Phosphate  (cytosol)
   Genes: k141_78490_length_14476_cov_14_2167_10

12. DATP:cytidine 5'-phosphotransferase, EC 2.7.1.48
   Cytidine + DATP -> CMP + DADP + H+  (cytosol)
   Genes: k141_78490_length_14476_cov_14_2167_6

13. DCTP:cytidine 5'-phosphotransferase, EC 2.7.1.48
   Cytidine + DCTP -> CMP + DCDP + H+  (cytosol)
   Genes: k141_78490_length_14476_cov_14_2167_6

14. DGTP:cytidine 5'-phosphotransferase, EC 2.7.1.48
   Cytidine + DGTP -> CMP + DGDP + H+  (cytosol)
   Genes: k141_78490_length_14476_cov_14_2167_6

15. DTTP:cytidine 5'-phosphotransferase, EC 2.7.1.48
   Cytidine + DTTP -> CMP + DTDP + H+  (cytosol)
   Genes: k141_78490_length_14476_cov_14_2167_6

16. ITP:cytidine 5'-phosphotransferase, EC 2.7.1.48
   Cytidine + ITP -> CMP + H+ + IDP  (cytosol)
   Genes: k141_78490_length_14476_cov_14_2167_6

17. Pyruvate kinase(5), EC 2.7.1.40
   H+ + IDP + Phosphoenolpyruvate -> ITP + Pyruvate  (cytosol)
   Genes: k141_2638026_length_1760_cov_7_7715_1

18. Uridine kinase (ITP:Uridine), EC 2.7.1.48
   ITP + Uridine -> H+ + IDP + UMP  (cytosol)
   Genes: k141_78490_length_14476_cov_14_2167_6